One subsystem of Lactobacillus salivarius strain CCuG2753OB (Tjmoutinho/Lactobacillus), a genome-scale metabolic model of Ligilactobacillus salivarius: 3 reactions and 3 genes.
The model file names no subsystems; reactions are grouped by the subsystem or pathway that their identifiers have in BiGG, VMH, KEGG or MetaCyc, so a group may be only a fragment of its pathway.

reaction | equation | compartment | EC | gene rule | PMID
Shikimate:NADP+ 3-oxidoreductase | NADP + Shikimate ⇌ NADPH + H+ + 3-Dehydroshikimate | cytosol | 1.1.1.25, 1.1.1.282 | 1624__SBML_DOTBSBML_DOT__peg_._658 | -
L-arogenate:2-oxoglutarate aminotransferase | Oxaloacetate + Pretyrosine ⇌ L-Aspartate + Prephenate | cytosol | 2.6.1.57, 2.6.1.78 | 1624__SBML_DOTBSBML_DOT__peg_._1360 | -
3-Dehydroquinate hydro-lyase | 5-Dehydroquinate → H2O + 3-Dehydroshikimate | cytosol | 4.2.1.10 | 1624__SBML_DOTBSBML_DOT__peg_._659 | -

Genes: 1624__SBML_DOTBSBML_DOT__peg_._658, 1624__SBML_DOTBSBML_DOT__peg_._1360, 1624__SBML_DOTBSBML_DOT__peg_._659

Subsystem: Phenylalanine, tyrosine and tryptophan biosynthesis